Cardiolipin Biosynthesis CL(i-12:0/i-12:0/i-14:0/i-20:0) (SMP0051220, PW052128)

Organism: Homo sapiens
Category: Disease

Summary
Cardiolipin (CL) is an important component of the inner mitochondrial membrane where it constitutes about 20% of the total lipid composition. It is essential for the optimal function of numerous enzymes that are involved in mitochondrial energy metabolism. (Wikipedia) Cardiolipin biosynthesis occurs mainly in the mitochondria, but there also exists an alternative synthesis route for CDP-diacylglycerol that takes place in the endoplasmic reticulum. This second route may supplement this pathway. All membrane-localized enzymes are coloured dark green in the image. First, dihydroxyacetone phosphate (or glycerone phosphate) from glycolysis is used by the cytosolic enzyme glycerol-3-phosphate dehydrogenase [NAD(+)] to synthesize sn-glycerol 3-phosphate. Second, the mitochondrial outer membrane enzyme glycerol-3-phosphate acyltransferase esterifies an acyl-group to the sn-1 position of sn-glycerol 3-phosphate to form 1-acyl-sn-glycerol 3-phosphate (lysophosphatidic acid or LPA). Third, the enzyme 1-acyl-sn-glycerol-3-phosphate acyltransferase converts LPA into phosphatidic acid (PA or 1,2-diacyl-sn-glycerol 3-phosphate) by esterifying an acyl-group to the sn-2 position of the glycerol backbone. PA is then transferred to the inner mitochondrial membrane to continue cardiolipin synthesis. Fourth, magnesium-dependent phosphatidate cytidylyltransferase catalyzes the conversion of PA into CDP-diacylglycerol. Fifth, CDP-diacylglycerol--glycerol-3-phosphate 3-phosphatidyltransferase synthesizes phosphatidylglycerophosphate (PGP). Sixth, phosphatidylglycerophosphatase and protein-tyrosine phosphatase dephosphorylates PGP to form phosphatidylglycerol (PG). Last, cardiolipin synthase catalyzes the synthesis of cardiolipin by transferring a phosphatidyl group from a second CDP-diacylglycerol to PG. It requires a divalent metal cation cofactor. Newly synthesized cardiolipins undergo remodeling, a process carried out by the enzyme tafazzin. A mutated tafazzin gene disrupts this post-synthetic remodeling and causes Barth syndrome (BTHS), an X-linked human disease (PMID: 16973164). BTHS patients seem to lack acyl specificity and consequently, many potential cardiolipin species can exist (PMID: 16226238).

Steps
1. NADH + Dihydroxyacetone phosphate + Hydrogen Ion => NAD + Glycerol 3-phosphate; catalysed by Glycerol-3-phosphate dehydrogenase [NAD(+)], cytoplasmic (GPD1)
2. Isododecanoyl-CoA + Glycerol 3-phosphate => Coenzyme A + LPA(i-12:0/0:0); catalysed by Glycerol-3-phosphate acyltransferase 1, mitochondrial (GPAM)
3. LPA(i-12:0/0:0) + Isododecanoyl-CoA => Coenzyme A + PA(i-12:0/i-12:0); catalysed by 1-acyl-sn-glycerol-3-phosphate acyltransferase epsilon (AGPAT5)
4. PA(i-12:0/i-12:0) + Cytidine triphosphate => Pyrophosphate + CDP-DG(i-12:0/i-12:0); catalysed by Phosphatidate cytidylyltransferase 2 (CDS2); EC 2.7.7.41
5. CDP-DG(i-12:0/i-12:0) + Glycerol 3-phosphate => Cytidine monophosphate + PGP(i-12:0/i-12:0); catalysed by CDP-diacylglycerol--glycerol-3-phosphate 3-phosphatidyltransferase, mitochondrial (PGS1); EC 2.7.8.5
6. Water + PGP(i-12:0/i-12:0) => PG(i-12:0/i-12:0) + Phosphate; catalysed by Phosphatidylglycerophosphatase and protein-tyrosine phosphatase 1 (PTPMT1)
7. PG(i-12:0/i-12:0) + CDP-DG(i-14:0/i-20:0) => Cytidine monophosphate + CL(i-12:0/i-12:0/i-14:0/i-20:0); catalysed by Cardiolipin synthase (CRLS1)

Linked pathways
Glycolysis via Dihydroxyacetone phosphate

Proteins
Phosphatidate cytidylyltransferase 2 (CDS2, O95674); Cardiolipin synthase (CRLS1, Q9UJA2); CDP-diacylglycerol--glycerol-3-phosphate 3-phosphatidyltransferase, mitochondrial (PGS1, Q32NB8); Glycerol-3-phosphate acyltransferase 1, mitochondrial (GPAM, Q9HCL2); Glycerol-3-phosphate dehydrogenase [NAD(+)], cytoplasmic (GPD1, P21695); Phosphatidylglycerophosphatase and protein-tyrosine phosphatase 1 (PTPMT1, Q8WUK0); 1-acyl-sn-glycerol-3-phosphate acyltransferase epsilon (AGPAT5, Q9NUQ2)

Metabolites
CDP-DG(i-12:0/i-12:0); CDP-DG(i-14:0/i-20:0); CL(i-12:0/i-12:0/i-14:0/i-20:0); Coenzyme A; Cytidine monophosphate; Cytidine triphosphate; Dihydroxyacetone phosphate; Glycerol 3-phosphate; Hydrogen Ion; Isododecanoyl-CoA; LPA(i-12:0/0:0); NAD; NADH; PA(i-12:0/i-12:0); PG(i-12:0/i-12:0); PGP(i-12:0/i-12:0); Phosphate; Pyrophosphate; Water

References
PMID 16678169, PMID 21173190, PMID 22409430, PMID 18238778, PMID 16460752, PMID 24549054, PMID 7772607, PMID 14702039, PMID 17974005